One subsystem of Genome-scale model of Yarrowia lipolytica W29 (yhong075-sketch/iyali26_gem), a genome-scale metabolic model of Yarrowia lipolytica: 11 reactions and 10 genes.

- H2O + oxaloacetate + propionyl-CoA + H+_p+1 → coenzyme A + 2-methylcitrate in the mitochondria. 2-methylcitrate synthase (EC 2.3.3.5, 2.3.3.16), encoded by COBRAProtein34 or COBRAProtein35.
- 2-methylcitrate + 3 H+_p+1 ⇌ (2S,3R)-3-hydroxybutane-1,2,3-tricarboxylic acid in the mitochondria. aconitase (EC 4.2.1.79), encoded by COBRAProtein97.
- (2S,3R)-3-hydroxybutane-1,2,3-tricarboxylic acid → pyruvate + succinate in the mitochondria. methylisocitrate lyase (EC 4.1.3.30, 4.1.3.1), encoded by COBRAProtein452 or COBRAProtein453.
- coenzyme A + ATP + Propanoate ⇌ AMP + diphosphate + propionyl-CoA in the cytoplasm. Propanoate:CoA ligase (AMP-forming) (EC 6.2.1.1), encoded by YALI1_F08845g.
- coenzyme A + NAD + (S)-Methylmalonate semialdehyde ⇌ carbon dioxide + NADH + Propanoyl-CoA in the cytoplasm. (S)-Methylmalonate semialdehyde:NAD+ oxidoreductase (CoA-propanoylating) (EC 1.2.1.27), encoded by YALI1_C02550g.
- FAD + Propanoyl-CoA ⇌ FADH2 + Propenoyl-coA in the cytoplasm. propanoyl-CoA:electron-transfer flavoprotein 2,3-oxidoreductase (EC 1.3.8.1, 1.3.99.3), no gene assigned.
- 3-hydroxypropionyl-coA ⇌ H2O + Propenoyl-coA in the cytoplasm. 3-Hydroxypropionyl-CoA hydro-lyase (EC 4.2.1.17), encoded by YALI1_B14044g.
- 2-oxoglutarate + beta-alanine ⇌ L-glutamate + 3-Oxopropanoate + H+_p+1 in the cytoplasm. beta-alanine:2-oxoglutarate aminotransferase (EC 2.6.1.19), encoded by YALI1_E21915g.
- coenzyme A + NAD + 3-Oxopropanoate + H+_p+1 → acetyl-CoA + carbon dioxide + NADH in the cytoplasm. 3-Oxopropanoate:NAD+ oxidoreductase (decarboxylating, CoA-acetylating) (EC 1.2.1.27), encoded by YALI1_C02550g.
- NADP(+)_C21H28N7O17P3 + coenzyme A + 3-Oxopropanoate ⇌ NADPH + malonyl-CoA in the cytoplasm. 3-Oxopropanoate:NADP+ oxidoreductase (CoA-malonylating) (EC 1.2.1.27), encoded by YALI1_C02550g.
- H2O + 3-hydroxypropionyl-coA ⇌ coenzyme A + 3-hydroxypropanoate in the cytoplasm. No name (EC 3.1.2.4), encoded by YALI1_D07981g.

Subsystem: Propanoate metabolism